One subsystem of AGORA2 Klebsiella oxytoca KCTC 1686, a genome-scale metabolic model of Klebsiella oxytoca KCTC 1686, version 2.01: 31 reactions and 35 genes.
Reactions are grouped by the subsystem they have in other AGORA2 strains.

1. acyl-CoA dehydrogenase (Isobutiryl-CoA), EC 1.3.8.1
   2 isobutyryl-CoA(4-) + O2 -> 2 2-Methylprop-2-enoyl-CoA + 2 H2O  (cytoplasm)
   Genes: g.23273.CDS.2477 or g.23273.CDS.4367
   MetaNetX MNXR428

2. dihydroxy-acid dehydratase (2,3-dihydroxy-3-methylbutanoate), EC 4.2.1.9
   (R)-2,3-Dihydroxy-3-methylbutanoate -> 3-methyl-2-oxobutanoate + H2O  (cytoplasm)
   Genes: 1006551.4.peg.1497
   MetaNetX MNXR68691

3. 3-methyl-2-oxobutanoate synthase, EC 2.3.3.13, 4.1.3.12
   3-Carboxy-3-hydroxy-4-methylpentanoate + CoA + H+ <-> 3-methyl-2-oxobutanoate + Acetyl-CoA + H2O  (cytoplasm)
   Genes: 1006551.4.peg.2184 or 1006551.4.peg.93
   MetaNetX MNXR3135

4. Valine Transaminase, EC 2.6.1.42, 2.6.1.6
   2-Oxoglutarate + L-valine <-> 3-methyl-2-oxobutanoate + L-glutamate  (cytoplasm)
   Genes: 1006551.4.peg.1496 or 1006551.4.peg.3314
   KEGG R01214; MetaNetX MNXR96230

5. Valine-pyruvate aminotransferase, reversible, EC 2.6.1.66
   Pyruvate + L-valine <-> 3-methyl-2-oxobutanoate + L-alanine  (cytoplasm)
   Genes: 1006551.4.peg.1135
   MetaNetX MNXR5342

6. Isoleucine Transaminase, EC 2.6.1.42
   2-Oxoglutarate + L-isoleucine <-> 3-methyl-2-oxopentanoate + L-glutamate  (cytoplasm)
   Genes: 1006551.4.peg.1496 or 1006551.4.peg.3314
   Rhea 24804; KEGG R02199; MetaNetX MNXR96228

7. 2-oxoisovalerate dehydrogenase (acylating; 3-methyl-2-oxopentanoate), EC 1.2.1.25
   3-methyl-2-oxopentanoate + CoA + NAD+ -> 2-methylbutanoyl-CoA(4-) + CO2 + NADH  (cytoplasm)
   MetaNetX MNXR79602

8. (S)-2-methylbutanoyl-CoA:oxygen 2,3-oxidoreductase, EC 1.3.8.1
   2 2-methylbutanoyl-CoA(4-) + O2 -> 2 2-methylcrotonoyl-CoA(4-) + 2 H2O  (cytoplasm)
   Genes: g.23273.CDS.4367 or g.23273.CDS.2477
   MetaNetX MNXR79601

9. Leucine Transaminase, EC 2.6.1.42, 2.6.1.6, 2.6.1.67
   2-Oxoglutarate + L-leucine <-> 4-methyl-2-oxopentanoate + L-glutamate  (cytoplasm)
   Genes: 1006551.4.peg.1496 or 1006551.4.peg.3314
   Rhea 18324; KEGG R01090; MetaNetX MNXR96229

10. 2-oxoisovalerate dehydrogenase (acylating; 4-methyl-2-oxopentaoate), EC 1.2.1.25
   4-methyl-2-oxopentanoate + CoA + NAD+ <-> CO2 + Isovaleryl-CoA + NADH  (cytoplasm)
   MetaNetX MNXR3955

11. 3 hydroxyisobutyrate dehydrogenase, EC 1.1.1.31
   3-hydroxy-2-methylpropanoate + NAD+ -> 2-methyl-3-oxopropanoate + H+ + NADH  (cytoplasm)
   Genes: g.23273.CDS.5534 or g.23273.CDS.1937
   MetaNetX MNXR2960

12. methylmalonate-semialdehyde dehydrogenase, EC 1.2.1.27
   2-methyl-3-oxopropanoate + CoA + NAD+ -> CO2 + NADH + Propanoyl-CoA  (cytoplasm)
   Genes: g.23273.CDS.1524 or g.23273.CDS.1984
   MetaNetX MNXR3609

13. 3-isopropylmalate dehydrogenase (EC 1.1.1.85)
   3-Carboxy-2-hydroxy-4-methylpentanoate + NAD+ <-> 3-Carboxy-4-methyl-2-oxopentanoate + H+ + NADH  (cytoplasm)
   Genes: 1006551.4.peg.2183
   MetaNetX MNXR3132

14. 2-Oxo-4-methyl-3-carboxypentanoate decarboxylation, EC 1.1.1.85
   3-Carboxy-4-methyl-2-oxopentanoate + H+ -> 4-methyl-2-oxopentanoate + CO2  (cytoplasm)
   Genes: g.23273.CDS.2535
   MetaNetX MNXR3962

15. 3-isopropylmalate dehydratase, EC 4.2.1.33
   3-Carboxy-2-hydroxy-4-methylpentanoate <-> 2-Isopropylmaleate + H2O  (cytoplasm)
   Genes: 1006551.4.peg.2181 or 1006551.4.peg.2182
   MetaNetX MNXR3134

16. 2-isopropylmalate hydratase, EC 4.2.1.33
   2-Isopropylmaleate + H2O <-> 3-Carboxy-3-hydroxy-4-methylpentanoate  (cytoplasm)
   Genes: g.23273.CDS.2131 or g.23273.CDS.2051 or (g.23273.CDS.2131 and g.23273.CDS.2051)
   MetaNetX MNXR3133

17. ketol-acid reductoisomerase (2,3-dihydroxy-3-methylbutanoate), EC 1.1.1.86
   (R)-2,3-Dihydroxy-3-methylbutanoate + NADP+ <-> (S)-2-Acetolactate + H+ + NADPH  (cytoplasm)
   Genes: 1006551.4.peg.1500
   MetaNetX MNXR69294

18. 2-Acetolactate pyruvate-lyase (carboxylating), EC 2.2.1.6
   (S)-2-Acetolactate + Thiamine diphosphate <-> Hydroxy ethyl Thiamin diphosphate + Pyruvate  (cytoplasm)
   Genes: 1006551.4.peg.1287 or 1006551.4.peg.1288 or 1006551.4.peg.1494 or 1006551.4.peg.1495 or 1006551.4.peg.2186 or 1006551.4.peg.2187 or 1006551.4.peg.4483
   MetaNetX MNXR70454

19. (S)-2-Aceto-2-hydroxybutanoate pyruvate-lyase (carboxylating), EC 2.2.1.6
   2-Oxobutanoate + Hydroxy ethyl Thiamin diphosphate <-> (S)-2-Aceto-2-hydroxybutanoate + Thiamine diphosphate  (cytoplasm)
   Genes: 1006551.4.peg.1287 or 1006551.4.peg.1288 or 1006551.4.peg.1494 or 1006551.4.peg.1495 or 1006551.4.peg.2186 or 1006551.4.peg.2187 or 1006551.4.peg.4483
   MetaNetX MNXR79679

20. (S)-2-Aceto-2-hydroxybutanoate isomerase, EC 1.1.1.86, 5.4.99.3
   (S)-2-Aceto-2-hydroxybutanoate <-> (R)-3-Hydroxy-3-methyl-2-oxopentanoate  (cytoplasm)
   Genes: g.23273.CDS.1332 or g.23273.CDS.1332
   MetaNetX MNXR76597

21. (R)-2,3-Dihydroxy-3-methylpentanoate:NADP+ oxidoreductase, EC 1.1.1.86
   (R)-2,3-Dihydroxy-3-methylpentanoate + NADP+ <-> (R)-3-Hydroxy-3-methyl-2-oxopentanoate + H+ + NADPH  (cytoplasm)
   Genes: g.23273.CDS.1332 or g.23273.CDS.1332
   MetaNetX MNXR83171

22. ketol-acid reductoisomerase (2-Acetolactate), EC 1.1.1.86
   (S)-2-Aceto-2-hydroxybutanoate + H+ + NADPH <-> (R)-2,3-Dihydroxy-3-methylpentanoate + NADP+  (cytoplasm)
   Genes: 1006551.4.peg.1500

23. Dihydroxy-acid dehydratase (2,3-dihydroxy-3-methylpentanoate), EC 4.2.1.9
   (R)-2,3-Dihydroxy-3-methylpentanoate -> 3-methyl-2-oxopentanoate + H2O  (cytoplasm)
   Genes: 1006551.4.peg.1497
   MetaNetX MNXR79704

24. pyruvatethiamin diphosphate acetaldehydetransferase, EC 2.2.1.6
   H+ + Pyruvate + Thiamine diphosphate -> CO2 + Hydroxy ethyl Thiamin diphosphate  (cytoplasm)
   Genes: 1006551.4.peg.1287 or 1006551.4.peg.1288 or 1006551.4.peg.1494 or 1006551.4.peg.1495 or 1006551.4.peg.2186 or 1006551.4.peg.2187 or 1006551.4.peg.4483
   MetaNetX MNXR73600

25. Lipoamide synthase, EC 1.2.4.1
   S-Acetyldihydrolipoamide + Thiamine diphosphate -> Hydroxy ethyl Thiamin diphosphate + lipoamide  (cytoplasm)
   Genes: g.23273.CDS.2607
   MetaNetX MNXR79609

26. (S)-2-Acetolactate isomerase, EC 5.4.99.3, 1.1.1.86
   (S)-2-Acetolactate <-> 2-Oxo-3-hydroxyisovalerate  (cytoplasm)
   Genes: g.23273.CDS.1332
   MetaNetX MNXR74397

27. ketol-acid reductoisomerase (2,3-dihydroxy-3-methylbutanoate), EC 1.1.1.86
   (R)-2,3-Dihydroxy-3-methylbutanoate + NADP+ <-> 2-Oxo-3-hydroxyisovalerate + H+ + NADPH  (cytoplasm)
   Genes: 1006551.4.peg.1500
   MetaNetX MNXR74267

28. 2-Methylacetyl-CoA thiolase, EC 2.3.1.16
   2-methylacetoacetyl-CoA(4-) + CoA -> Acetyl-CoA + Propanoyl-CoA  (cytoplasm)
   Genes: g.23273.CDS.703 or g.23273.CDS.2 or g.23273.CDS.5311 or g.23273.CDS.1799 or g.23273.CDS.495
   MetaNetX MNXR342

29. Methylmalonyl Coenzyme A Decarboxylase, EC 4.1.1.9
   H+ + (S)-methylmalonyl-CoA(5-) -> CO2 + Propanoyl-CoA  (cytoplasm)
   Genes: g.23273.CDS.499
   MetaNetX MNXR74464

30. methylmalonate-semialdehyde dehydrogenase (propanol), EC 1.2.1.27
   CoA + NAD+ + Propanal -> H+ + NADH + Propanoyl-CoA  (cytoplasm)
   Genes: g.23273.CDS.90
   MetaNetX MNXR3606

31. methylmalonate-semialdehyde dehydrogenase (malonic semialdehyde), EC 1.2.1.27
   CoA + 3-oxopropanoate + NAD+ -> Acetyl-CoA + CO2 + NADH  (cytoplasm)
   Genes: g.23273.CDS.1984 or g.23273.CDS.1524
   MetaNetX MNXR3607

Subsystem: Valine, leucine, and isoleucine metabolism